SRR9274875.asm1 (Gibbons-Lab/2021_microbiome_course_data): Metabolite Repair
Organism: an organism or community that the file does not name
8 reactions and 2 genes.
The model file names no subsystems; reactions are grouped by the subsystem or pathway that their identifiers have in BiGG, VMH, KEGG or MetaCyc, so a group may be only a fragment of its pathway.

reaction | equation | compartment | EC | gene rule | PMID
NADH hydratase | H2O + NADH -> (R)-NADHX | cytosol | - | k141_46_128 (can also be spontaneous) | -
NADHX epimerase | Adenosine 5'-(3-{5-[(2S)-5-carbamoyl-2-hydroxy-3,4-dihydropyridin-1-yl]-5-deoxy-?-D-ribofuranosyl} dihydrogen diphosphate) <-> (R)-NADHX | cytosol | - | k141_35_42 | -
NADH hydratase | H2O + NADH -> Adenosine 5'-(3-{5-[(2S)-5-carbamoyl-2-hydroxy-3,4-dihydropyridin-1-yl]-5-deoxy-?-D-ribofuranosyl} dihydrogen diphosphate) | cytosol | - | k141_46_128 (can also be spontaneous) | -
NADHX dehydratase | ADP + Adenosine 5'-(3-{5-[(2S)-5-carbamoyl-2-hydroxy-3,4-dihydropyridin-1-yl]-5-deoxy-?-D-ribofuranosyl} dihydrogen diphosphate) -> AMP + H+ + NADH + Phosphate | cytosol | - | k141_35_42 | -
NADPH hydratase | H2O + NADPH -> (R)-NADPHX | cytosol | - | k141_46_128 (can also be spontaneous) | -
NADPHX epimerase | (R)-NADPHX <-> (S)-NADPHX | cytosol | - | k141_35_42 | -
NADPHX dehydratase | ADP + (S)-NADPHX -> AMP + H+ + NADPH + Phosphate | cytosol | - | k141_35_42 | -
NADPH hydratase | H2O + NADPH -> (S)-NADPHX | cytosol | - | k141_46_128 (can also be spontaneous) | -